One subsystem of 1262784.0 (lanl/friendlyNets), a genome-scale metabolic model of Clostridium sp. CAG:245: 5 reactions and 2 genes.
The model file names no subsystems; reactions are grouped by the subsystem or pathway that their identifiers have in BiGG, VMH, KEGG or MetaCyc, so a group may be only a fragment of its pathway.

- L-Glutamine + D-fructose-6-phosphate <=> D-Glucosamine phosphate + L-Glutamate in the cytosol. L-glutamine:D-fructose-6-phosphate isomerase (deaminating) (EC 2.6.1.16), encoded by CDA58478.1.
- Oxaloacetate + L-Glutamate => 2-Oxoglutarate + L-Aspartate in the cytosol. L-Aspartate:2-oxoglutarate aminotransferase (EC 2.6.1.1), no gene assigned.
- NADH + NH3 + 2-Oxoglutarate + H+ => H2O + NAD + L-Glutamate in the cytosol. L-Glutamate:NAD+ oxidoreductase (deaminating) (EC 1.4.1.2, 1.4.1.3, 1.4.1.4), no gene assigned.
- H2O + 2 ATP + CO2 + NH3 => Carbamoylphosphate + 2 ADP + Phosphate + 3 H+ in the cytosol. Carbon-dioxide:ammonia ligase (ADP-forming,carbamate-phosphorylating) (EC 6.3.4.16, 6.3.4.16-), encoded by CDA58906.1.
- NH3 + Fumarate => L-Aspartate in the cytosol. L-Aspartate ammonia-lyase (EC 3.5.1.38, 4.3.1.1), no gene assigned.

Subsystem: Alanine, aspartate and glutamate metabolism